2-oxoglutarate decarboxylation to succinyl-CoA in an organism or community that the file does not name
Subsystem of agita_genomic (mishakula-group/Dechloromonas_agitata_GSM), a genome-scale metabolic model of an organism or community that the file does not name. It holds 13 reactions and 8 genes.

- NAD-c0 + Glycine-c0 + Tetrahydrofolate -> CO2-c0 + NH3-c0 + NADH-c0 + 5-10-Methylenetetrahydrofolate in the cytosol. glycine synthase (EC 1.4.4.2), encoded by NZ_KI912532_1_2403651_2400784 or NZ_KI912532_1_2245045_2246496 or NZ_KI912532_1_2405284_2404199 or NZ_KI912532_1_454622_456052.
- NAD-c0 + Dihydrolipoamide-c0 <-> H+-c0 + NADH-c0 + Lipoamide-c0 in the cytosol. Dihydrolipoamide:NAD+ oxidoreductase (EC 1.8.1.4, 1.6.4.3), encoded by NZ_KI912532_1_2245045_2246496 or NZ_KI912532_1_454622_456052.
- H+-c0 + TPP-c0 + 2-Oxoglutarate-c0 -> CO2-c0 + 3-Carboxy-1-hydroxypropyl-ThPP-c0 in the cytosol. R00621 (EC 1.2.4.2), encoded by NZ_KI912532_1_2240874_2243702.
- 3-Carboxy-1-hydroxypropyl-ThPP-c0 + Lipoamide-c0 <-> TPP-c0 + S-Succinyldihydrolipoamide-c0 in the cytosol. 3-Carboxy-1-hydroxypropyl-ThPP:lipoamde (EC 1.2.4.2), encoded by NZ_KI912532_1_2240874_2243702.
- Succinyl-CoA-c0 + Dihydrolipoamide-c0 <-> CoA-c0 + S-Succinyldihydrolipoamide-c0 in the cytosol. succinyl-CoA:enzyme N6-(dihydrolipoyl)lysine S-succinyltransferase (EC 2.3.1.61), encoded by NZ_KI912532_1_2243754_2244965.
- Pyruvate-c0 + NAD-c0 + CoA-c0 -> CO2-c0 + NADH-c0 + Acetyl-CoA-c0 in the cytosol. pyruvate:NAD+ 2-oxidoreductase (CoA-acetylating) (EC 1.2.4.1), encoded by NZ_KI912532_1_1383531_1382638 or NZ_KI912532_1_2245045_2246496 or NZ_KI912532_1_453056_454255 or NZ_KI912532_1_454622_456052.
- NAD-c0 + Dihydrolipolprotein-c0 <-> H+-c0 + NADH-c0 + Lipoylprotein-c0 in the cytosol. dihydrolipoylprotein:NAD+ oxidoreductase (EC 1.8.1.4, 1.6.4.3), encoded by NZ_KI912532_1_2245045_2246496 or NZ_KI912532_1_454622_456052.
- H+-c0 + 2-Oxoglutarate-c0 + Lipoamide-c0 -> CO2-c0 + S-Succinyldihydrolipoamide-c0 in the cytosol. 2-oxoglutarate:[dihydrolipoyllysine-residue succinyltransferase]-lipoyllysine 2-oxidoreductase (decarboxylating, acceptor-succinylating) (EC 1.2.4.2), encoded by NZ_KI912532_1_2240874_2243702.
- H+-c0 + NAD-c0 + CoA-c0 + 2-Oxoadipate-c0 -> CO2-c0 + NADH-c0 + Glutaryl-CoA-c0 in the cytosol. 2-oxoadipate dehydrogenase complex (EC 1.2.4.2), encoded by NZ_KI912532_1_2240874_2243702 or NZ_KI912532_1_2243754_2244965 or NZ_KI912532_1_2245045_2246496 or NZ_KI912532_1_454622_456052.
- Dihydrolipoamide-c0 + Glutaryl-CoA-c0 <-> H+-c0 + CoA-c0 + S-Glutaryldihydrolipoamide-c0 in the cytosol. Glutaryl-CoA:dihydrolipoamide S-succinyltransferase (EC 2.3.1.61), encoded by NZ_KI912532_1_2243754_2244965.
- NAD-c0 + 2-Oxoglutarate-c0 + CoA-c0 -> CO2-c0 + NADH-c0 + Succinyl-CoA-c0 in the cytosol. 2-Oxoglutarate dehydrogenase complex (EC 1.2.4.2), encoded by NZ_KI912532_1_2240874_2243702 or NZ_KI912532_1_2243754_2244965 or NZ_KI912532_1_2245045_2246496 or NZ_KI912532_1_454622_456052.
- NAD-c0 + Dihydrolipoamide-E <-> H+-c0 + NADH-c0 + Enzyme N6-(lipoyl)lysine in the cytosol. enzyme N6-(dihydrolipoyl)lysine:NAD+ oxidoreductase (EC 1.8.1.4, 1.6.4.3), encoded by NZ_KI912532_1_2245045_2246496 or NZ_KI912532_1_454622_456052.
- H+-c0 + Lipoamide-c0 + 2-Oxoadipate-c0 -> CO2-c0 + S-Glutaryldihydrolipoamide-c0 in the cytosol. 2-Oxoadipate:lipoamde 2-oxidoreductase(decarboxylating and (EC 1.2.4.2), encoded by NZ_KI912532_1_2240874_2243702.

Genes: NZ_KI912532_1_1383531_1382638, NZ_KI912532_1_2245045_2246496, NZ_KI912532_1_453056_454255, NZ_KI912532_1_454622_456052, NZ_KI912532_1_2240874_2243702, NZ_KI912532_1_2403651_2400784, NZ_KI912532_1_2405284_2404199, NZ_KI912532_1_2243754_2244965